One subsystem of AGORA 1.03 Propionibacterium acnes KPA171202, a genome-scale metabolic model of Propionibacterium acnes KPA171202: 10 reactions and 10 genes.

1. 2-Hydroxybutyrate:NAD+ Oxidoreductase, EC 1.1.1.27
   2-Hydroxybutyrate + NAD+ <-> 2-Oxobutanoate + H+ + NADH  (cytosol)
   Genes: g.580.peg.67 or g.580.peg.1935 or g.580.peg.2403

2. Acetoacetyl Coenzyme A:Acetate Coa-Transferase, EC 6.2.1.16
   acetoacetate + ATP + CoA -> Acetoacetyl-CoA + AMP + Diphosphate  (cytosol)
   Genes: g.580.peg.363 or g.580.peg.1111 or g.580.peg.331

3. Methylmalonyl-CoA mutase
   Succinyl-CoA <-> (R)-methylmalonyl-CoA(5-)  (cytosol)

4. methylmalonyl-CoA epimerase, EC 5.1.99.1
   (R)-methylmalonyl-CoA(5-) <-> (S)-methylmalonyl-CoA(5-)  (cytosol)

5. S 2 Methyl 3 oxopropanoyl CoA pyruvate carboxyltransferase
   (S)-methylmalonyl-CoA(5-) + pyruvate <-> Oxaloacetate + Propanoyl-CoA  (cytosol)
   Genes: g.580.peg.289

6. Malonyl CoA pyruvate carboxytransferase
   Malonyl-CoA + pyruvate <-> Acetyl-CoA + Oxaloacetate  (cytosol)
   Genes: g.580.peg.289

7. Phosphate acetyltransferase, EC 2.3.1.222, 2.3.1.8
   phosphate + Propanoyl-CoA -> CoA + Propanoyl phosphate  (cytosol)

8. Propionate kinase, EC 2.7.2.15
   ADP + Propanoyl phosphate <-> ATP + propionate  (cytosol)

9. Acetate Coenzyme A Ligase (ADP-Forming), EC 6.2.1.13
   ATP + CoA + propionate -> ADP + phosphate + Propanoyl-CoA  (cytosol)
   Genes: g.580.peg.2005 or g.580.peg.2250

10. 3-Oxopropanoate:NADP+ oxidoreductase (decarboxylating, CoA-acetylating)
   CoA + 3-oxopropanoate + NADP+ <-> H+ + Malonyl-CoA + NADPH  (cytosol)
   Genes: g.580.peg.1790

Subsystem: Propanoate metabolism